One subsystem of Lactobacillus equigenerosi DSM 18793 = JCM 14505 (Tjmoutinho/Lactobacillus), a genome-scale metabolic model of Limosilactobacillus equigenerosi DSM 18793 = JCM 14505: 4 reactions and 2 genes.
The model file names no subsystems; reactions are grouped by the subsystem or pathway that their identifiers have in BiGG, VMH, KEGG or MetaCyc, so a group may be only a fragment of its pathway.

1. rxn07875, EC 1.2.1.-, 1.2.1.86
   H2O + NAD + Geranial ⇌ NADH + 2 H+ + Geranic acid  (cytosol)
   Genes: 1423742_._4_._peg_._1446

2. rxn07876, EC 1.2.1.-
   H2O + NAD + (R)-(+)-Citronellal ⇌ NADH + 2 H+ + Citronellate  (cytosol)
   Genes: 1423742_._4_._peg_._1446

3. rxn07885, EC 1.2.1.-
   H2O + NAD + (S)-(-)-Citronellal ⇌ NADH + 2 H+ + Citronellate  (cytosol)
   Genes: 1423742_._4_._peg_._1446

4. 3-hydroxy-5-methylhex-4-enoyl-CoA:NAD+ oxidoreductase, EC 1.1.1.35
   NAD + 3-Hydroxy-5-methylhex-4-enoyl-CoA ⇌ NADH + H+ + 5-Methyl-3-oxo-4-hexenoyl-CoA  (cytosol)
   Genes: 1423742_._4_._peg_._86

Subsystem: Geraniol degradation